Pantoea.dispersa_3_model (LanCong07/maize): Reactions with no subsystem
Organism: Pantoea dispersa
80 reactions and 1 gene.

reaction | equation | compartment | EC | gene rule | PMID
ACOAD4: Acyl-CoA dehydrogenase (decanoyl-CoA) | Decanoyl-CoA (n-C10:0CoA) + NAD+ -> Trans-Dec-2-enoyl-CoA + H+ + NADH | cytosol | 1.3.99.3 | bin2_fa_14 | -
ACOAD5: Acyl-CoA dehydrogenase (dodecanoyl-CoA) | Dodecanoyl-CoA (n-C12:0CoA) + NAD+ -> Trans-Dodec-2-enoyl-CoA + H+ + NADH | cytosol | - | bin2_fa_14 | -
DCTPD2_1: DCTP deaminase | CTP + H2O -> Ammonia + UTP | cytosol | - | - | -
Growth: Biomass reaction | 0.000223 10-Formyltetrahydrofolate + 0.513689 L-Alanine + 0.000223 S-Adenosyl-L-methionine + 0.295792 L-Arginine + 0.241055 L-Asparagine + 0.241055 L-Aspartate + 54.1248 ATP + 0.005205 Calcium + 0.005205 Chloride + 0.000576 CoA + 0.0001 Co2+ + 0.133508 CTP + 0.000709 Copper + 0.09158 L-Cysteine + 0.026166 DATP + 0.027017 DCTP + 0.027017 DGTP + 0.026166 DTTP + 0.000223 FAD + 0.006715 Fe2+ + 0.007808 Iron (Fe3+) + 0.26316 L-Glutamine + 0.26316 L-Glutamate + 0.612638 Glycine + 0.215096 GTP + 48.6015 H2O + 0.094738 L-Histidine + 0.290529 L-Isoleucine + 0.195193 Potassium + 0.450531 L-Leucine + 0.343161 L-Lysine + 0.153686 L-Methionine + 0.008675 Magnesium + 0.000223 5,10-Methylenetetrahydrofolate + 0.000691 Manganese + 0.0001 Menaquinol 8 + 0.001831 NAD+ + 0.000447 NADP+ + 0.185265 L-Phenylalanine + 0.221055 L-Proline + 0.000223 Pyridoxal 5'-phosphate + 0.000223 Riboflavin C17H20N4O6 + 0.215792 L-Serine + 0.004338 Sulfate + 0.000223 5,6,7,8-Tetrahydrofolate + 0.000223 Thiamine diphosphate + 0.253687 L-Threonine + 0.056843 L-Tryptophan + 0.137896 L-Tyrosine + 0.1 Undecaprenyl-diphospho-N-acetylmuramoyl-(N-acetylglucosamine)-L-ala-D-glu-meso-2,6-diaminopimeloyl-D-ala-D-ala + 0.144104 UTP + 0.423162 L-Valine + 0.000341 Zinc -> 53.95 ADP + 53.95 H+ + 53.9457 Phosphate + 0.773903 Diphosphate | cytosol | - | - | -
EX_LalaDgluMdapDala_e: L-alanine-D-glutamate-meso-2,6-diaminoheptanedioate-D-alanine exchange | L-alanine-D-glutamate-meso-2,6-diaminoheptanedioate-D-alanine <-> | extracellular space | - | - | -
EX_LalaDgluMdap_e: L-alanine-D-glutamate-meso-2,6-diaminoheptanedioate exchange | L-alanine-D-glutamate-meso-2,6-diaminoheptanedioate <-> | extracellular space | - | - | -
EX_R3hdec4e_e: R  3 Hydroxy 4Z decenic acid exchange | 3 Hydroxy 4Z decenic acid <-> | extracellular space | - | - | -
EX_R_3hdcaa_e: R  3 hydroxydecanoic acid exchange | 3 hydroxydecanoic acid <-> | extracellular space | - | - | -
EX_ac_e: Acetate exchange | Acetate <-> | extracellular space | - | - | -
EX_acetone_e: Acetone exchange | Acetone <-> | extracellular space | - | - | -
EX_acnam_e: N-Acetylneuraminate exchange | N-Acetylneuraminate <-> | extracellular space | - | - | -
EX_airs_e: Aminoimidazole riboside exchange | Aminoimidazole-riboside <-> | extracellular space | - | - | -
EX_ala__D_e: D-Alanine exchange | D-Alanine <-> | extracellular space | - | - | -
EX_alaala_e: D-Alanyl-D-alanine exchange | D-Alanyl-D-alanine <-> | extracellular space | - | - | -
EX_amp_e: AMP exchange | AMP <-> | extracellular space | - | - | -
EX_anhgm_e: N-Acetyl-D-glucosamine(anhydrous)N-Acetylmuramic acid exchange | N-Acetyl-D-glucosamine(anhydrous)N-Acetylmuramic acid <-> | extracellular space | - | - | -
EX_arg__L_e: L-Arginine exchange | L-Arginine <-> | extracellular space | - | - | -
EX_asn__L_e: L-Asparagine exchange | L-Asparagine <-> | extracellular space | - | - | -
EX_asp__L_e: L-Aspartate exchange | L-Aspartate <-> | extracellular space | - | - | -
EX_bz_e: Benzoate exchange | Benzoate <-> | extracellular space | - | - | -
EX_ca2_e: Calcium exchange | Calcium <-> | extracellular space | 3.6.3.8 | - | -
EX_cell4_e: Cellulose (n=4 repeating units) exchange | Cellulose (n=4 repeating units) <-> | extracellular space | - | - | -
EX_cgly_e: Cys-Gly exchange | Cys Gly <-> | extracellular space | - | - | -
EX_cl_e: Chloride exchange | Chloride <-> | extracellular space | - | - | -
EX_cmp_e: CMP exchange | CMP <-> | extracellular space | - | - | -
EX_co2_e: CO2 exchange | CO2 <-> | extracellular space | - | - | -
EX_coa_e: EX coa LPAREN e RPAREN | CoA <-> | extracellular space | - | - | -
EX_cobalt2_e: Co2+ exchange | Co2+ <-> | extracellular space | - | - | -
EX_cu2_e: Cu2+ exchange | Copper <-> | extracellular space | - | - | -
EX_cys__L_e: L-Cysteine exchange | L-Cysteine <-> | extracellular space | - | - | -
EX_dha_e: Dihydroxyacetone exchange | Dihydroxyacetone <-> | extracellular space | - | - | -
EX_dtmp_e: DTMP exchange | DTMP <-> | extracellular space | - | - | -
EX_etoh_e: Ethanol exchange | Ethanol <-> | extracellular space | - | - | -
EX_fe2_e: Fe2+ exchange | Fe2+ <-> | extracellular space | - | - | -
EX_fe3_e: Fe3+ exchange | Iron (Fe3+) <-> | extracellular space | - | - | -
EX_fe3pyovd_kt_e: Ferrypyoverdine  P putida KT2440 specific  exchange | Ferrypyoverdine P putida KT2440 specific <-> | extracellular space | - | - | -
EX_fol_e: EX fol LPAREN e RPAREN | Folate <-> | extracellular space | - | - | -
EX_fum_e: Fumarate exchange | Fumarate <-> | extracellular space | - | - | -
EX_g1p_e: D-Glucose 1-phosphate exchange | D-Glucose 1-phosphate <-> | extracellular space | - | - | -
EX_glx_e: Glyoxylate exchange | Glyoxylate <-> | extracellular space | - | - | -
EX_gmp_e: GMP exchange | GMP <-> | extracellular space | - | - | -
EX_h2o_e: H2O exchange | H2O <-> | extracellular space | - | - | -
EX_h_e: H+ exchange | H+ <-> | extracellular space | - | - | -
EX_hcys__L_e: L-homocysteine exchange | L-Homocysteine <-> | extracellular space | - | - | -
EX_his__L_e: L-Histidine exchange | L-Histidine <-> | extracellular space | - | - | -
EX_ile__L_e: L-Isoleucine exchange | L-Isoleucine <-> | extracellular space | - | - | -
EX_indole_e: Indole exchange | Indole <-> | extracellular space | - | - | -
EX_k_e: K+ exchange | Potassium <-> | extracellular space | - | - | -
EX_lcts_e: Lactose exchange | Lactose <-> | extracellular space | - | - | -
EX_leu__L_e: L-Leucine exchange | L-Leucine <-> | extracellular space | - | - | -
EX_lys__L_e: L-Lysine exchange | L-Lysine <-> | extracellular space | - | - | -
EX_met__D_e: D-Methionine exchange | D-Methionine <-> | extracellular space | - | - | -
EX_met__L_e: L-Methionine exchange | L-Methionine <-> | extracellular space | - | - | -
EX_mg2_e: Mg exchange | Magnesium <-> | extracellular space | - | - | -
EX_mn2_e: Mn2+ exchange | Manganese <-> | extracellular space | - | - | -
EX_mnl_e: D-Mannitol exchange | D-Mannitol <-> | extracellular space | - | - | -
EX_nac_e: Nicotinate exchange | Nicotinate <-> | extracellular space | - | - | -
EX_nmn_e: NMN exchange | NMN <-> | extracellular space | - | - | -
EX_no2_e: Nitrite exchange | Nitrite <-> | extracellular space | - | - | -
EX_o2_e: O2 exchange | O2 <-> | extracellular space | - | - | -
EX_octscoa_e: Octscoa exchange | Octacosanoyl-CoA <-> | extracellular space | - | - | -
EX_pep_e: Phosphoenolpyruvate exchange | Phosphoenolpyruvate <-> | extracellular space | - | - | -
EX_phe__L_e: L-Phenylalanine exchange | L-Phenylalanine <-> | extracellular space | - | - | -
EX_pi_e: Phosphate exchange | Phosphate <-> | extracellular space | - | - | -
EX_pro__L_e: L-Proline exchange | L-Proline <-> | extracellular space | - | - | -
EX_pyovd_kt_e: Pyoverdine  P putida specific  exchange | Pyoverdine P putida specific <-> | extracellular space | - | - | -
EX_so4_e: Sulfate exchange | Sulfate <-> | extracellular space | - | - | -
EX_succ_e: Succinate exchange | Succinate <-> | extracellular space | - | - | -
EX_tagur_e | D-Tagaturonate <-> | extracellular space | - | - | -
EX_thm_e: Thiamin exchange | Thiamin <-> | extracellular space | - | - | -
EX_thr__L_e: L-Threonine exchange | L-Threonine <-> | extracellular space | - | - | -
EX_thym_e: Thymine exchange | Thymine <-> | extracellular space | - | - | -
EX_trp__L_e: L-Tryptophan exchange | L-Tryptophan <-> | extracellular space | - | - | -
EX_tyr__L_e: L-Tyrosine exchange | L-Tyrosine <-> | extracellular space | - | - | -
EX_uaccg_e | UDP-N-acetyl-3-O-(1-carboxyvinyl)-D-glucosamine <-> | extracellular space | - | - | -
EX_udcpp_e: Undecaprenyl phosphate exchange | Undecaprenyl phosphate <-> | extracellular space | - | - | -
EX_ura_e: Uracil exchange | Uracil <-> | extracellular space | - | - | -
EX_urea_e: Urea exchange | Urea <-> | extracellular space | - | - | -
EX_val__L_e: L-Valine exchange | L-Valine <-> | extracellular space | - | - | -
EX_zn2_e: Zinc exchange | Zinc <-> | extracellular space | - | - | -